One subsystem of C3M10 (sirno/niche_expansion_data), a genome-scale metabolic model of an organism or community that the file does not name: 3 reactions and 6 genes.
The model file names no subsystems; reactions are grouped by the subsystem or pathway that their identifiers have in BiGG, VMH, KEGG or MetaCyc, so a group may be only a fragment of its pathway.

1. Pyruvate carboxylase, EC 6.4.1.1
   ATP + Bicarbonate + Pyruvate → ADP + H+ + Oxaloacetate + Phosphate  (cytosol)
   Genes: SEED_fig_6666666_304727_peg_1823 or SEED_fig_6666666_304727_peg_3387

2. Pyruvate dehydrogenase (dihydrolipoamide dehydrogenase) reversible, EC 1.8.1.4
   NAD+ + Dihydrolipoamide → H+ + NADH + Lipoamide  (cytosol)
   Genes: SEED_fig_6666666_304727_peg_2105 or SEED_fig_6666666_304727_peg_3657 or SEED_fig_6666666_304727_peg_4003

3. Oxoglutarate dehydrogenase (lipoamide), EC 1.2.4.2
   2-Oxoglutarate + H+ + Lipoamide ⇌ CO2 + S Succinyldihydrolipoamide  (cytosol)
   Genes: SEED_fig_6666666_304727_peg_3654

Subsystem: TCA cycle